# Biosynthesis of nucleotide sugars - Thermus brockianus
KEGG pathway tbc01250
Organism: Thermus brockianus (Prokaryotes > Bacteria > Deinococcota > Thermus)
Derived from the reference map by orthology, which does not show that the pathway is active here.
Class: Pathway map

## UDP-GlcNAc biosynthesis, prokaryotes, Fru-6P => UDP-GlcNAc (module M00909, complete in this genome)
(1) D-Fructose 6-phosphate => D-Glucosamine 6-phosphate. L-Glutamine + D-Fructose 6-phosphate <=> L-Glutamate + D-Glucosamine 6-phosphate (R00768, EC 2.6.1.16). Catalysed by glutamine---fructose-6-phosphate transaminase (isomerizing): A0O31_00945, A0O31_01866.
(2) D-Glucosamine 6-phosphate => alpha-D-Glucosamine 1-phosphate. alpha-D-Glucosamine 1-phosphate <=> D-Glucosamine 6-phosphate (R02060, EC 5.4.2.10). Catalysed by phosphoglucosamine mutase: glmM (A0O31_00229).
(3) alpha-D-Glucosamine 1-phosphate => N-Acetyl-alpha-D-glucosamine 1-phosphate. Acetyl-CoA + alpha-D-Glucosamine 1-phosphate <=> CoA + N-Acetyl-alpha-D-glucosamine 1-phosphate (R05332, EC 2.3.1.157). Catalysed by bifunctional UDP-N-acetylglucosamine pyrophosphorylase / glucosamine-1-phosphate N-acetyltransferase: A0O31_01401.
(4) N-Acetyl-alpha-D-glucosamine 1-phosphate => UDP-N-acetyl-alpha-D-glucosamine. UTP + N-Acetyl-alpha-D-glucosamine 1-phosphate <=> Diphosphate + UDP-N-acetyl-alpha-D-glucosamine (R00416, EC 2.7.7.23). Catalysed by bifunctional UDP-N-acetylglucosamine pyrophosphorylase / glucosamine-1-phosphate N-acetyltransferase: A0O31_01401.

## UDP-Galf biosynthesis, UDP-Glc => UDP-Galf (module M01004, complete in this genome)
(1) UDP-glucose <=> UDP-alpha-D-galactose (R00291, EC 5.1.3.2). Catalysed by UDP-glucose 4-epimerase: A0O31_00209.
(2) UDP-alpha-D-galactose <=> UDP-alpha-D-galactofuranose (R00505, EC 5.4.99.9). Catalysed by UDP-galactopyranose mutase: A0O31_00164.

## Further reactions
  UDP-N-acetyl-alpha-D-glucosamine => UDP-N-acetyl-3-(1-carboxyvinyl)-D-glucosamine. Phosphoenolpyruvate + UDP-N-acetyl-alpha-D-glucosamine <=> UDP-N-acetyl-3-(1-carboxyvinyl)-D-glucosamine + Orthophosphate (R00660, EC 2.5.1.7). Catalysed by UDP-N-acetylglucosamine 1-carboxyvinyltransferase: A0O31_00572.
  D-Glucose 1-phosphate => dTDP-glucose. dTTP + D-Glucose 1-phosphate <=> Diphosphate + dTDP-glucose (R02328, EC 2.7.7.24). Catalysed by glucose-1-phosphate thymidylyltransferase: A0O31_00914.
  D-Fructose 6-phosphate <=> D-Mannose 6-phosphate. D-Mannose 6-phosphate <=> D-Fructose 6-phosphate (R00772, EC 5.3.1.8). Catalysed by mannose-6-phosphate isomerase: A0O31_00533.
  alpha-D-Glucose => alpha-D-Glucose 6-phosphate. ATP + alpha-D-Glucose <=> ADP + alpha-D-Glucose 6-phosphate (R01786, EC 2.7.1.2). Catalysed by glucokinase: A0O31_00823.
  UDP-glucuronate => UDP-D-xylose. UDP-glucuronate <=> UDP-D-xylose + CO2 (R01384, EC 4.1.1.35). Catalysed by UDP-glucuronate decarboxylase: A0O31_00166.
  alpha-D-Galactose 1-phosphate => UDP-alpha-D-galactose. UDP-glucose + alpha-D-Galactose 1-phosphate <=> D-Glucose 1-phosphate + UDP-alpha-D-galactose (R00955, EC 2.7.7.12). Catalysed by UDPglucose--hexose-1-phosphate uridylyltransferase: A0O31_01575.
  UDP-N-acetyl-alpha-D-glucosamine <=> UDP-N-acetyl-D-mannosamine (R00420, EC 5.1.3.14). Catalysed by UDP-N-acetylglucosamine 2-epimerase (non-hydrolysing): A0O31_00682.
  D-Glucose 1-phosphate => ADP-glucose. ATP + D-Glucose 1-phosphate <=> Diphosphate + ADP-glucose (R00948, EC 2.7.7.27). Catalysed by glucose-1-phosphate adenylyltransferase: A0O31_01023.
  alpha-D-Glucose 6-phosphate <=> D-Fructose 6-phosphate (R13199, EC 5.3.1.9). Catalysed by glucose-6-phosphate isomerase: A0O31_01112.
  UDP-L-arabinose <=> UDP-L-arabinofuranose (R09009, EC 5.4.99.9). Catalysed by UDP-galactopyranose mutase: A0O31_00164.
  D-Fructose => D-Fructose 6-phosphate. ATP + D-Fructose <=> ADP + D-Fructose 6-phosphate (R00760, EC 2.7.1.4). Catalysed by fructokinase: A0O31_00980.

## Modules complete in this genome
  UDP-GlcNAc biosynthesis, prokaryotes, Fru-6P => UDP-GlcNAc (M00909)
  UDP-Galf biosynthesis, UDP-Glc => UDP-Galf (M01004)
